Cardiolipin Biosynthesis CL(i-13:0/i-22:0/i-18:0/i-13:0) (SMP0060401, PW061351)

Organism: Homo sapiens
Category: Disease

Steps:
1. NADH + Dihydroxyacetone phosphate + Hydrogen Ion => NAD + Glycerol 3-phosphate; catalyst: Glycerol-3-phosphate dehydrogenase [NAD(+)], cytoplasmic (GPD1)
2. Isotridecanoyl-CoA + Glycerol 3-phosphate => Coenzyme A + LPA(i-13:0/0:0); catalyst: Glycerol-3-phosphate acyltransferase 1, mitochondrial (GPAM)
3. LPA(i-13:0/0:0) + Isodocosanoyl-CoA => Coenzyme A + PA(i-13:0/i-22:0); catalyst: 1-acyl-sn-glycerol-3-phosphate acyltransferase epsilon (AGPAT5)
4. Cytidine triphosphate + PA(i-13:0/i-22:0) => CDP-DG(i-13:0/i-22:0) + Pyrophosphate; catalyst: Phosphatidate cytidylyltransferase 2 (CDS2); EC 2.7.7.41
5. CDP-DG(i-13:0/i-22:0) + Glycerol 3-phosphate => Cytidine monophosphate + PGP(i-13:0/i-22:0); catalyst: CDP-diacylglycerol--glycerol-3-phosphate 3-phosphatidyltransferase, mitochondrial (PGS1); EC 2.7.8.5
6. Water + PGP(i-13:0/i-22:0) => PG(i-13:0/i-22:0) + Phosphate; catalyst: Phosphatidylglycerophosphatase and protein-tyrosine phosphatase 1 (PTPMT1)
7. PG(i-13:0/i-22:0) + CDP-DG(i-18:0/i-13:0) => Cytidine monophosphate + CL(i-13:0/i-22:0/i-18:0/i-13:0); catalyst: Cardiolipin synthase (CRLS1)

Linked pathways:
Glycolysis via Dihydroxyacetone phosphate

Proteins:
Phosphatidate cytidylyltransferase 2 (CDS2, O95674); Cardiolipin synthase (CRLS1, Q9UJA2); CDP-diacylglycerol--glycerol-3-phosphate 3-phosphatidyltransferase, mitochondrial (PGS1, Q32NB8); Glycerol-3-phosphate acyltransferase 1, mitochondrial (GPAM, Q9HCL2); Glycerol-3-phosphate dehydrogenase [NAD(+)], cytoplasmic (GPD1, P21695); Phosphatidylglycerophosphatase and protein-tyrosine phosphatase 1 (PTPMT1, Q8WUK0); 1-acyl-sn-glycerol-3-phosphate acyltransferase epsilon (AGPAT5, Q9NUQ2)

Metabolites:
CDP-DG(i-13:0/i-22:0); CDP-DG(i-18:0/i-13:0); CL(i-13:0/i-22:0/i-18:0/i-13:0); Coenzyme A; Cytidine monophosphate; Cytidine triphosphate; Dihydroxyacetone phosphate; Glycerol 3-phosphate; Hydrogen Ion; Isodocosanoyl-CoA; Isotridecanoyl-CoA; LPA(i-13:0/0:0); NAD; NADH; PA(i-13:0/i-22:0); PG(i-13:0/i-22:0); PGP(i-13:0/i-22:0); Phosphate; Pyrophosphate; Water

Description:
Cardiolipin (CL) is an important component of the inner mitochondrial membrane where it constitutes about 20% of the total lipid composition. It is essential for the optimal function of numerous enzymes that are involved in mitochondrial energy metabolism. (Wikipedia) Cardiolipin biosynthesis occurs mainly in the mitochondria, but there also exists an alternative synthesis route for CDP-diacylglycerol that takes place in the endoplasmic reticulum. This second route may supplement this pathway. All membrane-localized enzymes are coloured dark green in the image. First, dihydroxyacetone phosphate (or glycerone phosphate) from glycolysis is used by the cytosolic enzyme glycerol-3-phosphate dehydrogenase [NAD(+)] to synthesize sn-glycerol 3-phosphate. Second, the mitochondrial outer membrane enzyme glycerol-3-phosphate acyltransferase esterifies an acyl-group to the sn-1 position of sn-glycerol 3-phosphate to form 1-acyl-sn-glycerol 3-phosphate (lysophosphatidic acid or LPA). Third, the enzyme 1-acyl-sn-glycerol-3-phosphate acyltransferase converts LPA into phosphatidic acid (PA or 1,2-diacyl-sn-glycerol 3-phosphate) by esterifying an acyl-group to the sn-2 position of the glycerol backbone. PA is then transferred to the inner mitochondrial membrane to continue cardiolipin synthesis. Fourth, magnesium-dependent phosphatidate cytidylyltransferase catalyzes the conversion of PA into CDP-diacylglycerol. Fifth, CDP-diacylglycerol--glycerol-3-phosphate 3-phosphatidyltransferase synthesizes phosphatidylglycerophosphate (PGP). Sixth, phosphatidylglycerophosphatase and protein-tyrosine phosphatase dephosphorylates PGP to form phosphatidylglycerol (PG). Last, cardiolipin synthase catalyzes the synthesis of cardiolipin by transferring a phosphatidyl group from a second CDP-diacylglycerol to PG. It requires a divalent metal cation cofactor. Newly synthesized cardiolipins undergo remodeling, a process carried out by the enzyme tafazzin. A mutated tafazzin gene disrupts this post-synthetic remodeling and causes Barth syndrome (BTHS), an X-linked human disease (PMID: 16973164). BTHS patients seem to lack acyl specificity and consequently, many potential cardiolipin species can exist (PMID: 16226238).

References:
PMID 16678169, PMID 21173190, PMID 22409430, PMID 18238778, PMID 16460752, PMID 24549054, PMID 7772607, PMID 14702039, PMID 17974005